None_SEED_model (auz107/DS_Lab): Reactions with no subsystem (part 3 of 4)
Organism: an organism or community that the file does not name
855 reactions.

- L-Glutamine + H2O + H2CO3 + 2 ATP => L-Glutamate + Carbamoylphosphate + 2 H+ + Phosphate + 2 ADP in the cytosol_0. Carbon dioxide L glutamine amido ligase ADP forming (EC 6.3.5.5), encoded by unknown gene.
- L-Aspartate + Carbamoylphosphate => N-Carbamoyl-L-aspartate + H+ + Phosphate in the cytosol_0. Carbamoyl phosphate L aspartate carbamoyltransferase (EC 2.1.3.2), encoded by unknown gene.
- H2O + S-Dihydroorotate <=> N-Carbamoyl-L-aspartate + H+ in the cytosol_0. S Dihydroorotate amidohydrolase (EC 3.5.2.3), encoded by unknown gene.
- L-Glutamine + H2O + ATP + UTP => L-Glutamate + CTP + 2 H+ + Phosphate + ADP in the cytosol_0. UTP ammonia ligaseADP forming (EC 6.3.4.2), encoded by unknown gene.
- ATP + CDP <=> ADP + CTP in the cytosol_0. ATP nucleoside diphosphate phosphatransferase (EC 2.7.4.6), encoded by unknown gene.
- H2O + CTP + H+ => NH3 + UTP in the cytosol_0. CTP aminohydrolase (EC 3.5.4.13), encoded by unknown gene.
- ATP + UDP <=> ADP + UTP in the cytosol_0. ATP nucleoside diphosphate phosphatransferase (EC 2.7.4.6), encoded by unknown gene.
- Glucose-1-phosphate + H+ + UTP <=> PPi + UDP-glucose in the cytosol_0. UTP alpha D glucose 1 phosphate uridylyltransferase (EC 2.7.7.9), encoded by unknown gene.
- UDP-glucose <=> UDP-galactose in the cytosol_0. UDPglucose 4 epimerase (EC 5.1.3.2), encoded by unknown gene.
- 2 NAD + H2O + UDP-glucose => UDPglucuronate + 2 NADH + 3 H+ in the cytosol_0. UDPglucose NAD oxidoreductase (EC 1.1.1.22), encoded by unknown gene.
- L-Glutamine + H2O => L-Glutamate + NH3 in the cytosol_0. L Glutamine amidohydrolase (EC 6.3.5.5), encoded by unknown gene.
- 2 L-Glutamine + 2 H2O + Hydrogenobyrinate + 2 ATP => 2 L-Glutamate + 2 H+ + 2 Phosphate + Hydrogenobyrinate diamide + 2 ADP in the cytosol_0. rxn06887 (EC 6.3.5.9), encoded by unknown gene.
- H2O + Hydrogenobyrinate diamide + Co2+ + ATP => Cob(II)yrinate diamide + ADP + Phosphate in the cytosol_0. cobaltochelatase, encoded by unknown gene.
- L-Glutamine + H2O + Asp-tRNA(Asn) + ATP => L-Glutamate + Asn-tRNA(Asn) + H+ + Phosphate + ADP in the cytosol_0. Asp tRNAAsn L glutamine amido ligase ADP forming (EC 6.3.5.6), encoded by unknown gene.
- L-Glutamine + H2O + ATP + L-Aspartate => L-Glutamate + L-Asparagine + AMP + PPi + H+ in the cytosol_0. L aspartate L glutamine amido ligase AMP forming (EC 6.3.5.4), encoded by unknown gene.
- L-Asparagine + H2O => NH3 + L-Aspartate in the cytosol_0. L Asparagine amidohydrolase (EC 3.5.1.38), encoded by unknown gene.
- L-Aspartate + ATP <=> ADP + 4-Phospho-L-aspartate in the cytosol_0. ATP L aspartate 4 phosphotransferase (EC 2.7.2.4), encoded by unknown gene.
- NADP + L-Aspartate4-semialdehyde + Phosphate <=> 4-Phospho-L-aspartate + H+ + NADPH in the cytosol_0. L Aspartate 4 semialdehyde NADP oxidoreductase phosphorylating (EC 1.2.1.11), encoded by unknown gene.
- L-Aspartate + H2O + O2 => NH3 + H2O2 + Oxaloacetate in the cytosol_0. L Aspartic acid oxygen oxidoreductase deaminating (EC 1.4.3.16), encoded by unknown gene.
- L-Aspartate + O2 => Iminoaspartate + H2O2 in the cytosol_0. L aspartate oxidase (EC 1.4.3.16), encoded by unknown gene.
- L-Aspartate + H+ => beta-Alanine + CO2 in the cytosol_0. L Aspartate 1 carboxy lyase (EC 4.1.1.11), encoded by unknown gene.
- L-Aspartate + ATP + tRNA(Asp) => AMP + L-Aspartyl-tRNA(Asp) + PPi in the cytosol_0. L Aspartate tRNAAsp ligase AMP forming (EC 6.1.1.12), encoded by unknown gene.
- L-Aspartate => NH3 + Fumarate in the cytosol_0. L Aspartate ammonia lyase (EC 4.3.1.1), encoded by unknown gene.
- L-Aspartate + tRNA(Asn) + ATP => AMP + Asp-tRNA(Asn) + PPi in the cytosol_0. L Aspartate tRNAAsp ligase AMP forming (EC 6.1.1.23), encoded by unknown gene.
- L-Aspartate + GTP + IMP => Adenylosuccinate + 2 H+ + GDP + Phosphate in the cytosol_0. IMP L aspartate ligase GDP forming (EC 6.3.4.4), encoded by unknown gene.
- GMP + ATP <=> ADP + GDP in the cytosol_0. ATP dGMP phosphotransferase (EC 2.7.4.8), encoded by unknown gene.
- GMP + H2O => Guanosine + Phosphate in the cytosol_0. Guanosine 5 monophosphate phosphohydrolase (EC 3.1.3.5), encoded by unknown gene.
- Guanosine + H2O => Guanine + D-Ribose in the cytosol_0. Guanosine ribohydrolase (EC 3.2.2.8), encoded by unknown gene.
- ATP + D-Ribose => ADP + H+ + ribose-5-phosphate in the cytosol_0. ATP D ribose 5 phosphotransferase (EC 2.7.1.15), encoded by unknown gene.
- H2O + H+ + Guanine => NH3 + XAN in the cytosol_0. Guanine aminohydrolase (EC 3.5.4.3), encoded by unknown gene.
- NAD + XAN + H2O => NADH + H+ + Urate in the cytosol_0. xanthine NAD oxidoreductase (EC 1.1.1.204), encoded by unknown gene.
- 2 H2O + Urate + O2 => Allantoin + H2O2 + CO2 in the cytosol_0. uricase (EC 1.7.3.3), encoded by unknown gene.
- Allantoin + H2O => Allantoate + H+ in the cytosol_0. Allantoin amidohydrolase (EC 3.5.2.5), encoded by unknown gene.
- H2O + XMP => Xanthosine + Phosphate in the cytosol_0. Xanthosine 5 phosphate phosphohydrolase (EC 3.1.3.5), encoded by unknown gene.
- Xanthosine + H2O => XAN + D-Ribose in the cytosol_0. Xanthosine ribohydrolase (EC 3.2.2.8), encoded by unknown gene.
- H2O + IMP => Inosine + Phosphate in the cytosol_0. Inosine 5 monophosphate phosphohydrolase (EC 3.1.3.5), encoded by unknown gene.
- Inosine + H2O => HYXN + D-Ribose in the cytosol_0. Inosine ribohydrolase (EC 3.2.2.8), encoded by unknown gene.
- NAD + H2O + HYXN => XAN + NADH + H+ in the cytosol_0. Xanthine NAD oxidoreductase (EC 1.1.1.204), encoded by unknown gene.
- H2O + H+ + Adenosine => NH3 + Inosine in the cytosol_0. Adenosine aminohydrolase (EC 3.5.4.4), encoded by unknown gene.
- H2O + Adenosine => Adenine + D-Ribose in the cytosol_0. Adenosine ribohydrolase (EC 3.2.2.8), encoded by unknown gene.
- S-Adenosyl-L-methionine + 3-Demethylubiquinone-9 <=> S-Adenosyl-homocysteine + Ubiquinone-9 + H+ in the cytosol_0. S adenosyl L methionine 2 nonaprenyl 3 methyl 5 hydroxy 6 methoxy (EC 2.1.1.64), encoded by unknown gene.
- S-Adenosyl-L-methionine + Cobalt-precorrin 4 <=> Cobalt-precorrin 5 + S-Adenosyl-homocysteine + H+ in the cytosol_0. cobalt precorrin 4 methyltransferase (EC 2.1.1.133), encoded by unknown gene.
- S-Adenosyl-L-methionine + Precorrin 2 => S-Adenosyl-homocysteine + Precorrin 3A + 8 H+ in the cytosol_0. S Adenosyl L methionine precorrin 4 C20 methyltransferase (EC 2.1.1.130), encoded by unknown gene.
- NADH + Precorrin 3A + 2 H+ + O2 => NAD + H2O + Precorrin 3B in the cytosol_0. precorrin 3A NADH oxygen oxidoreductase 20 hydroxylating (EC 1.14.13.83), encoded by unknown gene.
- S-Adenosyl-L-methionine + Precorrin 3B => Precorrin 4 + S-Adenosyl-homocysteine + 3 H+ in the cytosol_0. S Adenosyl L methionine precorrin 3B C17 methyltransferase (EC 2.1.1.131), encoded by unknown gene.
- Precorrin 4 + S-Adenosyl-L-methionine => S-Adenosyl-homocysteine + Precorrin 5 + H+ in the cytosol_0. S adenosyl L methionine precorrin 4 C11 methyltransferase (EC 2.1.1.133), encoded by unknown gene.
- S-Adenosyl-L-methionine + H2O + Precorrin 5 + 6 H+ => S-Adenosyl-homocysteine + Precorrin 6A + Acetate in the cytosol_0. Precorrin 5 Precorrin 6X (EC 2.1.1.152), encoded by unknown gene.
- H+ + NADPH + Precorrin 6A => Precorrin 6B + NADP in the cytosol_0. precorrin 6Y NADP oxidoreductase (EC 1.3.1.54), encoded by unknown gene.
- 2 S-Adenosyl-L-methionine + Precorrin 6B => Precorrin 8 + 2 S-Adenosyl-homocysteine + 2 H+ + CO2 in the cytosol_0. S Adenosyl L methionine 1 precorrin 6Y C5 15 methyltransferase (EC 2.1.1.132), encoded by unknown gene.
- Precorrin 8 => Hydrogenobyrinate + 6 H+ in the cytosol_0. Precorrin 8X 11 12 methylmutase (EC 5.4.1.2), encoded by unknown gene.
- S-Adenosyl-L-methionine + 2-Octaprenyl-3-methyl-5-hydroxy-6-methoxy-1,4-benzoquinol => S-Adenosyl-homocysteine + Ubiquinol-8 + H+ in the cytosol_0. 3 Dimethylubiquinonol 3 methyltransferase, encoded by unknown gene.
- 2 S-Adenosyl-L-methionine + UroporphyrinogenIII => Sirohydrochlorin + 2 S-Adenosyl-homocysteine + H+ in the cytosol_0. uroporphyrinogen methyltransferase (EC 2.1.1.107), encoded by unknown gene.
- NAD + Sirohydrochlorin => NADH + Sirochlorin + H+ in the cytosol_0. sirohydrochlorin dehydrogenase NAD, encoded by unknown gene.
- Sirochlorin + Fe2+ => 3 H+ + Siroheme in the cytosol_0. CustomReaction, encoded by unknown gene.
- S-Adenosyl-L-methionine + 2-Demethylmenaquinone 8 => S-Adenosyl-homocysteine + H+ + Menaquinone 8 in the cytosol_0. S adenosylmethione 2 demethylmenaquinone methyltransferase, encoded by unknown gene.
- S-Adenosyl-L-methionine + 2-Octaprenyl-6-methoxy-1,4-benzoquinone => S-Adenosyl-homocysteine + H+ + 2-Octaprenyl-3-methyl-6-methoxy-1,4-benzoquinone in the cytosol_0. IR02607_c0 (EC 2.1.1.-), encoded by unknown gene.
- 2 2-Octaprenyl-3-methyl-6-methoxy-1,4-benzoquinone + O2 => 2 2-Octaprenyl-3-methyl-5-hydroxy-6-methoxy-1,4-benzoquinol in the cytosol_0. CustomReaction, encoded by unknown gene.
- S-Adenosyl-L-methionine + 2-Octaprenyl-6-hydroxyphenol => S-Adenosyl-homocysteine + H+ + 2-Octaprenyl-6-methoxyphenol in the cytosol_0. 2 octaprenyl 6 hydroxyphenol methylase (EC 2.1.1.64), encoded by unknown gene.
- H+ + NADPH + O2 + 2-Octaprenyl-6-methoxyphenol => H2O + NADP + 2-Octaprenyl-6-methoxy-1,4-benzoquinone in the cytosol_0. rxn03396 (EC 1.14.13.-), encoded by unknown gene.
- NADP + ferrodoxin (reduced form 4:2) + H+ <=> NADPH + ferrodoxin (oxidized form 4:2) in the cytosol_0. ferredoxin NADP reductase (EC 1.18.1.2), encoded by unknown gene.
- UDP-2-NH-(3OH-C12:0),3-O-(3OH-C10:0)glucosamine + Pseudomonas aeruginosa Lipid X => Pseudomonas Lipid A Disaccharide + H+ + UDP in the cytosol_0. pseudomonas Lipid A disaccaride synthase, encoded by unknown gene.
- ATP + Pseudomonas Lipid A Disaccharide => ADP + H+ + Pseudomonas aeruginosa Lipid A precursor in the cytosol_0. Pseudomonas Tetraacyldisaccharide 4kinase, encoded by unknown gene.
- (2E)-Decenoyl-[acp] => cis-3-Decenoyl-[acyl-carrier protein] in the cytosol_0. decenoyl acyl carrier protein delta2 trans delta3 cis isomerase (EC 5.3.3.14), encoded by unknown gene.
- Malonyl-acyl-carrierprotein- + cis-3-Decenoyl-[acyl-carrier protein] + H+ => ACP + C9438_Cytosol + CO2 in the cytosol_0. CustomReaction, encoded by unknown gene.
- C9438_Cytosol + H+ + NADPH => C9439_Cytosol + NADP in the cytosol_0. CustomReaction, encoded by unknown gene.
- C9439_Cytosol => H2O + C9440_Cytosol in the cytosol_0. CustomReaction, encoded by unknown gene.
- NADH + H+ + C9440_Cytosol => NAD + C9441_Cytosol in the cytosol_0. CustomReaction, encoded by unknown gene.
- Malonyl-acyl-carrierprotein- + H+ + C9441_Cytosol => ACP + CO2 + C9442_Cytosol in the cytosol_0. CustomReaction, encoded by unknown gene.
- H+ + NADPH + C9442_Cytosol => NADP + C9443_Cytosol in the cytosol_0. CustomReaction, encoded by unknown gene.
- C9443_Cytosol => C9444_Cytosol + H2O in the cytosol_0. CustomReaction, encoded by unknown gene.
- NADH + C9444_Cytosol + H+ => NAD + C9445_Cytosol in the cytosol_0. CustomReaction, encoded by unknown gene.
- Malonyl-acyl-carrierprotein- + C9445_Cytosol => ACP + C9449_Cytosol + H+ + CO2 in the cytosol_0. CustomReaction, encoded by unknown gene.
- C9449_Cytosol + H+ + NADPH => NADP + C9446_Cytosol in the cytosol_0. CustomReaction, encoded by unknown gene.
- C9446_Cytosol => H2O + C9448_Cytosol in the cytosol_0. CustomReaction, encoded by unknown gene.
- NADH + H+ + C9448_Cytosol => NAD + C9447_Cytosol in the cytosol_0. CustomReaction, encoded by unknown gene.
- Malonyl-acyl-carrierprotein- + C9447_Cytosol + H+ => ACP + C9450_Cytosol + CO2 in the cytosol_0. CustomReaction, encoded by unknown gene.
- C9450_Cytosol + H+ + NADPH => NADP + C9452_Cytosol in the cytosol_0. CustomReaction, encoded by unknown gene.
- C9452_Cytosol => H2O + C9453_Cytosol in the cytosol_0. CustomReaction, encoded by unknown gene.
- NADH + H+ + C9453_Cytosol => NAD + C9454_Cytosol in the cytosol_0. CustomReaction, encoded by unknown gene.
- Epimerized Alginate Dimer + Acetyl-ACP => ACP + Acetylated Alginate in the cytosol_0. alginate o acetyltransferase, encoded by unknown gene.
- 2 Myristoyl-ACP + O2 => 2 S-2-hydroxymyristoyl-[acyl-carrier protein] in the cytosol_0. CustomReaction, encoded by unknown gene.
- Malonyl-acyl-carrierprotein- + Palmitoyl-ACP + H+ => ACP + 3-Oxooctadecanoyl-[acyl-carrier protein] + CO2 in the cytosol_0. 3 oxoacyl acyl carrier protein synthase n C18 0 (EC 2.3.1.41), encoded by unknown gene.
- NADPH + H+ + 3-Oxooctadecanoyl-[acyl-carrier protein] => C9434_Cytosol + NADP in the cytosol_0. CustomReaction, encoded by unknown gene.
- C9434_Cytosol => Octadecenoyl-ACP + H2O in the cytosol_0. CustomReaction, encoded by unknown gene.
- NADH + Octadecenoyl-ACP + H+ => NAD + Octadecanoyl-ACP in the cytosol_0. CustomReaction, encoded by unknown gene.
- C9434_Cytosol => trans-octadec-2-enoyl-[acyl-carrier protein] + H2O in the cytosol_0. CustomReaction, encoded by unknown gene.
- NADH + trans-octadec-2-enoyl-[acyl-carrier protein] + H+ => NAD + Octadecanoyl-ACP in the cytosol_0. enoyl acyl carrier protein reductase NADH n C18 0 (EC 1.3.1.9), encoded by unknown gene.
- O-Acetyl-L-serine + H2S2O3 + H+ => S-sulfocysteine + Acetate in the cytosol_0. O3 Acetyl L serine acetate lyase adding hydrogen sulfide (EC 2.5.1.48), encoded by unknown gene.
- Indoleglycerol phosphate + L-Serine => Glyceraldehyde3-phosphate + H2O + L-Tryptophan in the cytosol_0. L Serine hydro lyase adding indoleglycerol phosphate (EC 4.2.1.20), encoded by unknown gene.
- L-Tryptophan => Tryptamine + CO2 in the cytosol_0. L Tryptophan decarboxy lyase (EC 4.1.1.28), encoded by unknown gene.
- ATP + L-Tryptophan + tRNA(Trp) => L-Tryptophanyl-tRNA(Trp) + AMP + PPi in the cytosol_0. L Tryptophan tRNATrp ligase AMP forming (EC 6.1.1.2), encoded by unknown gene.
- L-Serine => NH3 + Pyruvate in the cytosol_0. L serine ammonia lyase (EC 4.3.1.17), encoded by unknown gene.
- tRNA(Ser) + ATP + L-Serine => AMP + PPi + L-Seryl-tRNA(Ser) in the cytosol_0. L Serine tRNASer ligase AMP forming (EC 6.1.1.11), encoded by unknown gene.
- 5-10-Methylenetetrahydrofolate + NADP <=> H+ + 5-10-Methenyltetrahydrofolate + NADPH in the cytosol_0. 5 10 methylenetetrahydrofolate NADP oxidoreductase (EC 1.5.1.5), encoded by unknown gene.
- H2O + 5-10-Methenyltetrahydrofolate <=> 10-Formyltetrahydrofolate in the cytosol_0. 5 10 Methenyltetrahydrofolate 5 hydrolasedecyclizing (EC 3.5.4.9), encoded by unknown gene.
- H2O + 10-Formyltetrahydrofolate => Formate + H+ + Tetrahydrofolate in the cytosol_0. 10 Formyltetrahydrofolate amidohydrolase (EC 3.5.1.10), encoded by unknown gene.
- 5-10-Methylenetetrahydrofolate + NADH + H+ => NAD + 5-Methyltetrahydrofolate in the cytosol_0. 5 methyltetrahydrofolate NAD oxidoreductase (EC 1.5.1.20), encoded by unknown gene.
- 3-Methyl-2-oxobutanoate + 5-10-Methylenetetrahydrofolate + H2O => 2-Dehydropantoate + Tetrahydrofolate in the cytosol_0. 5 10 Methylenetetrahydrofolate 3 methyl 2 oxobutanoate (EC 2.1.2.11), encoded by unknown gene.
- Pantoate + NADP <=> 2-Dehydropantoate + H+ + NADPH in the cytosol_0. Pantoate NADP 2 oxidoreductase (EC 1.1.1.169), encoded by unknown gene.
- 5-10-Methylenetetrahydrofolate + dUMP => dTMP + Dihydrofolate in the cytosol_0. 5 10 Methylenetetrahydrofolate dUMP C methyltransferase (EC 2.1.1.45), encoded by unknown gene.
- dTMP + ATP <=> ADP + dTDP in the cytosol_0. ATP dTMP phosphotransferase (EC 2.7.4.9), encoded by unknown gene.
- ATP + dTDP <=> TTP + ADP in the cytosol_0. ATP nucleoside diphosphate phosphatransferase (EC 2.7.4.6), encoded by unknown gene.
- TTP + Glucose-1-phosphate + H+ <=> dTDPglucose + PPi in the cytosol_0. dTTP alpha D glucose 1 phosphate thymidylyltransferase (EC 2.7.7.33), encoded by unknown gene.
- dTDPglucose => H2O + dTDP-4-oxo-6-deoxy-D-glucose in the cytosol_0. dTDPglucose 4 6 hydro lyase (EC 4.2.1.46), encoded by unknown gene.
- dTDP-4-oxo-6-deoxy-D-glucose <=> dTDP-4-oxo-L-rhamnose in the cytosol_0. dTDP 4 dehydro 6 deoxy D glucose 3 5 epimerase (EC 5.1.3.13), encoded by unknown gene.
- NADP + dTDP-rhamnose <=> H+ + NADPH + dTDP-4-oxo-L-rhamnose in the cytosol_0. dTDP 6 deoxy L mannose NADP 4 oxidoreductase (EC 1.1.1.133), encoded by unknown gene.
- dTMP + H2O => Phosphate + Thymidine in the cytosol_0. Thymidylate 5 phosphohydrolase (EC 3.1.3.5), encoded by unknown gene.
- tRNA(His) + ATP + L-Histidine => L-Histidyl-tRNA(His) + AMP + PPi in the cytosol_0. L Histidine tRNAHis ligase AMP forming (EC 6.1.1.21), encoded by unknown gene.
- tRNA(Ile) + L-Isoleucine + ATP => L-Isoleucyl-tRNA(Ile) + AMP + PPi in the cytosol_0. L Isoleucine tRNAIle ligase AMP forming (EC 6.1.1.5), encoded by unknown gene.
- L-Leucine + ATP + tRNA(Leu) => L-Leucyl-tRNA + AMP + PPi in the cytosol_0. L Leucine tRNALeu ligase AMP forming (EC 6.1.1.4), encoded by unknown gene.
- ATP + tRNA(Lys) + L-Lysine => AMP + L-Lysyl-tRNA + PPi in the cytosol_0. L Lysine tRNALys ligase AMP forming (EC 6.1.1.6), encoded by unknown gene.
- tRNA(Pro) + ATP + L-Proline => AMP + L-Prolyl-tRNA(Pro) + PPi in the cytosol_0. L Proline tRNAPro ligase AMP forming (EC 6.1.1.15), encoded by unknown gene.
- tRNA(Thr) + ATP + L-Threonine => L-Threonyl-tRNA(Thr) + AMP + PPi in the cytosol_0. L Threonine tRNAThr ligase AMP forming (EC 6.1.1.3), encoded by unknown gene.
- L-Valine + ATP + tRNA(Val) => AMP + PPi + L-Valyl-tRNA(Val) in the cytosol_0. L Valine tRNAVal ligase AMP forming (EC 6.1.1.9), encoded by unknown gene.
- L-Arginine + H2O => NH3 + Citrulline in the cytosol_0. L Arginine iminohydrolase (EC 3.5.3.6), encoded by unknown gene.
- L-Arginine + H+ => Agmatine + CO2 in the cytosol_0. L Arginine carboxy lyase (EC 4.1.1.19), encoded by unknown gene.
- Agmatine + H2O => Putrescine + Urea in the cytosol_0. Agmatine amidinohydrolase (EC 3.5.3.11), encoded by unknown gene.
- 4-Guanidinobutanoate + H2O <=> Urea + GABA in the cytosol_0. 4 Guanidinobutanoate amidinohydrolase (EC 3.5.3.7), encoded by unknown gene.
- H2O + 2 H+ + Urea => 2 NH3 + CO2 in the cytosol_0. Urea amidohydrolase (EC 3.5.1.5), encoded by unknown gene.
- Putrescine + 2-Oxoglutarate => L-Glutamate + 4-Aminobutanal in the cytosol_0. putrescine 2 oxoglutarate aminotransferase (EC 2.6.1.82), encoded by unknown gene.
- NAD + H2O + 4-Aminobutanal => NADH + 2 H+ + GABA in the cytosol_0. 4 aminobutanal NAD 1 oxidoreductase (EC 1.2.1.3), encoded by unknown gene.
- 4-Aminobutanal => H2O + 1-Pyrroline + H+ in the cytosol_0. rxn05118 (EC 2.6.1.82), encoded by unknown gene.
- NAD + 2 H2O + 1-Pyrroline => NADH + H+ + GABA in the cytosol_0. 1 pyrroline dehydrogenase, encoded by unknown gene.
- H2O + NADP + 4-Aminobutanal => 2 H+ + NADPH + GABA in the cytosol_0. 4 Aminobutyraldehyde NAD oxidoreductase (EC 1.2.1.3), encoded by unknown gene.
- Putrescine + S-Adenosylmethioninamine => Spermidine + 5-Methylthioadenosine + H+ in the cytosol_0. S Adenosylmethioninamine putrescine 3 aminopropyltransferase (EC 2.5.1.16), encoded by unknown gene.
- H2O + 5-Methylthioadenosine => 5-Methylthio-D-ribose + Adenine in the cytosol_0. Methylthioadenosine methylthioribohydrolase (EC 3.2.2.16), encoded by unknown gene.
- 5-Methylthio-D-ribose + ATP => C2547_Cytosol + ADP + H+ in the cytosol_0. CustomReaction, encoded by unknown gene.
- C2547_Cytosol <=> methylthioribulose-1-phosphate in the cytosol_0. CustomReaction, encoded by unknown gene.
- methylthioribulose-1-phosphate => H2O + 2,3-diketo5-methylthio-1-phosphopentane in the cytosol_0. S Methyl 5 thio D ribulose 1 phosphate hydro lyase (EC 4.2.1.109), encoded by unknown gene.
- H2O + 2,3-diketo5-methylthio-1-phosphopentane => 1,2-dihydroxy-3-keto-5-methylthiopentene + 2 H+ + Phosphate in the cytosol_0. 5 Methylthio 2 3 dioxopentyl phosphate phosphohydrolase (EC 3.1.3.77), encoded by unknown gene.
- 1,2-dihydroxy-3-keto-5-methylthiopentene + O2 => Formate + CO + 3-Methylthiopropionate in the cytosol_0. 1 2 dihydroxy 5 methylthiopent 1 en 3 one oxygen oxidoreductase (EC 1.13.11.53), encoded by unknown gene.
- 1,2-dihydroxy-3-keto-5-methylthiopentene + O2 => Formate + 4-methylthio 2-oxobutyrate in the cytosol_0. 1 2 dihydroxy 5 methylthiopent 1 en 3 one oxygen oxidoreductase (EC 1.13.11.54), encoded by unknown gene.
- Agmatine + H2O => NH3 + N-Carbamoylputrescine in the cytosol_0. Agmatine iminohydrolase (EC 3.5.3.12), encoded by unknown gene.
- Ornithine => NH3 + L-Proline in the cytosol_0. L Ornithine ammonia lyasecyclizing (EC 4.3.1.12), encoded by unknown gene.
- FAD + H2O + L-Proline => L-Glutamate5-semialdehyde + FADH2 in the cytosol_0. Proline dehydrogenase, encoded by unknown gene.
- L-Glutamate5-semialdehyde <=> 1-Pyrroline-5-carboxylate + H2O + H+ in the cytosol_0. L glutamate 5 semialdehyde dehydratase spontaneous, encoded by unknown gene.
- 1-Pyrroline-5-carboxylate + 2 H+ + NADPH => NADP + L-Proline in the cytosol_0. L Proline NADP 5 oxidoreductase (EC 1.5.1.2), encoded by unknown gene.
- NAD + L-Glutamate5-semialdehyde + H2O => L-Glutamate + NADH + 2 H+ in the cytosol_0. L Glutamate 5 semialdehyde NAD oxidoreductase (EC 1.5.1.12), encoded by unknown gene.
- Ornithine + H+ => Putrescine + CO2 in the cytosol_0. L Ornithine carboxy lyase (EC 4.1.1.17), encoded by unknown gene.
- NAD + L-Leucine + H2O <=> NH3 + NADH + 4MOP + H+ in the cytosol_0. L leucine NAD oxidoreductasedeaminating (EC 1.4.1.9), encoded by unknown gene.
- NAD + CoA + 4MOP => NADH + Isovaleryl-CoA + CO2 in the cytosol_0. 4 Methyl 2 oxopentanoate NAD oxidoreductase (EC 1.2.1.25), encoded by unknown gene.
- FAD + Isovaleryl-CoA => FADH2 + Dimethylacryloyl-CoA in the cytosol_0. 3 Methylbutanoyl CoA acceptor 2 3 oxidoreductase (EC 1.3.99.3), encoded by unknown gene.
- 3-Hydroxyisovaleryl-CoA <=> H2O + Dimethylacryloyl-CoA in the cytosol_0. 3 Hydroxyisopentyl CoA hydro lyase (EC 4.2.1.17), encoded by unknown gene.
- H2CO3 + Dimethylacryloyl-CoA + ATP => 3-Methylglutaconyl-CoA + ADP + H+ + Phosphate in the cytosol_0. 3 Methylcrotonoyl CoA carbon dioxide ligase ADP forming (EC 6.4.1.4), encoded by unknown gene.
- HMG-CoA <=> H2O + 3-Methylglutaconyl-CoA in the cytosol_0. S 3 Hydroxy 3 methylglutaryl CoA hydro lyase (EC 4.2.1.18), encoded by unknown gene.
- NAD + CoA + 3-Oxopropanoate => Acetyl-CoA + NADH + CO2 in the cytosol_0. 3 Oxopropanoate NAD oxidoreductase decarboxylating (EC 1.2.1.18), encoded by unknown gene.
- 4-Oxobutanoate + H2O + NADP => Succinate + 2 H+ + NADPH in the cytosol_0. Succinate semialdehyde NADP oxidoreductase (EC 1.2.1.16), encoded by unknown gene.
- NAD + 2-Oxoglutarate + CoA => NADH + Succinyl-CoA + CO2 in the cytosol_0. 2 Oxogluterate dehydrogenase (EC 2.3.1.61), encoded by unknown gene.
- 2-Oxoglutarate + 5-Aminopentanoate => L-Glutamate + 5-Oxopentanoate in the cytosol_0. 5 Aminopentanoate 2 oxoglutarate aminotransferase (EC 2.6.1.48), encoded by unknown gene.
- NAD + 5-Oxopentanoate + H2O => NADH + 2 H+ + Glutarate in the cytosol_0. glutarate semialdehyde NAD oxidoreductase (EC 1.2.1.20), encoded by unknown gene.
- CoA + ATP + Glutarate => ADP + Glutaryl-CoA + Phosphate in the cytosol_0. Glutarate CoA ligase ADP forming (EC 6.2.1.6), encoded by unknown gene.
- FAD + H+ + Glutaryl-CoA => FADH2 + Crotonyl-CoA + CO2 in the cytosol_0. Glutaryl CoA acceptor 2 3 oxidoreductase decarboxylating (EC 1.3.99.7), encoded by unknown gene.
- (S)-3-Hydroxybutyryl-CoA <=> H2O + Crotonyl-CoA in the cytosol_0. S 3 Hydroxybutanoyl CoA hydro lyase (EC 4.2.1.17), encoded by unknown gene.
- 2-Oxoglutarate + H+ + 4-Hydroxy-L-glutamate => L-Glutamate + 4-Hydroxy-2-oxoglutarate in the cytosol_0. 4 Hydroxy L glutamate 2 oxoglutarate aminotransferase (EC 2.6.1.23), encoded by unknown gene.
- 2-Oxoglutarate + D-Lysine => D-Glutamate + 2-Oxo-6-aminocaproate in the cytosol_0. D Lysine 2 oxoglutarate aminotransferase, encoded by unknown gene.
- 2-Oxo-6-aminocaproate <=> delta1-Piperideine-2-carboxylate + H2O in the cytosol_0. 6 Amino 2 oxohexanoate cyclation, encoded by unknown gene.
- NADH + delta1-Piperideine-2-carboxylate + H+ => NAD + L-Pipecolate in the cytosol_0. L Pipecolate NAD 2 oxidoreductase (EC 1.5.1.21), encoded by unknown gene.
- L-Pipecolate + O2 => H2O2 + delta1-Piperideine-6-L-carboxylate in the cytosol_0. L Pipecolate oxygen 1 6 oxidoreductase (EC 1.5.3.7), encoded by unknown gene.
- H2O + delta1-Piperideine-6-L-carboxylate <=> 2-Aminoadipate 6-semialdehyde in the cytosol_0. 2 Aminoadipate 6 semialdehyde, encoded by unknown gene.
- NAD + H2O + 2-Aminoadipate 6-semialdehyde => NADH + L-2-Aminoadipate + H+ in the cytosol_0. L 2 Aminoadipate 6 semialdehyde NAD 6 oxidoreductase (EC 1.2.1.31), encoded by unknown gene.
- 2-Oxoglutarate + L-2-Aminoadipate + H+ => L-Glutamate + 2-Oxoadipate in the cytosol_0. L 2 Aminoadipate 2 oxoglutarate aminotransferase (EC 2.6.1.39), encoded by unknown gene.
- NAD + CoA + 2-Oxoadipate => NADH + 2 H+ + CO2 + Glutaryl-CoA in the cytosol_0. 2 Oxoadipate lipoamde 2 oxidoreductasedecarboxylating and (EC 2.3.1.61), encoded by unknown gene.
- 2-Oxoglutarate + Taurine + O2 => Aminoacetaldehyde + Succinate + H+ + Sulfite + CO2 in the cytosol_0. Taurine 2 oxoglutarate O2 oxidoreductase sulfite forming (EC 1.14.11.17), encoded by unknown gene.
- 3-phosphoadenylylsulfate + trdrd <=> trdox + 2 H+ + Sulfite + Adenosine 3-5-bisphosphate in the cytosol_0. adenosine 3 5 bisphosphate sulfite oxidized thioredoxin oxidoreductase (EC 1.8.4.8), encoded by unknown gene.
- H2O + Adenosine 3-5-bisphosphate => AMP + Phosphate in the cytosol_0. Adenosine 3 5 bisphosphate 32 phosphohydrolase (EC 3.1.3.7), encoded by unknown gene.
- 3 H2O + 3 NADP + H2S <=> 5 H+ + Sulfite + 3 NADPH in the cytosol_0. hydrogen sulfide NADP oxidoreductase (EC 1.8.1.2), encoded by unknown gene.
- trdox + H+ + NADPH => NADP + trdrd in the cytosol_0. TRDR (EC 1.8.1.9), encoded by unknown gene.
- ADP + trdrd => dADP + trdox + H2O in the cytosol_0. Ribonucleotide reductase ADP (EC 1.17.4.1), encoded by unknown gene.
- ATP + dAMP <=> dADP + ADP in the cytosol_0. ATP AMP phosphotransferase (EC 2.7.4.3), encoded by unknown gene.
- CDP + trdrd => trdox + dCDP + H2O in the cytosol_0. 2 Deoxycytidine diphosphate oxidized thioredoxin 2 oxidoreductase (EC 1.17.4.1), encoded by unknown gene.
- ATP + dCMP <=> dCDP + ADP in the cytosol_0. ATP CMP phosphotransferase (EC 2.7.4.14), encoded by unknown gene.
- dCDP + ATP <=> ADP + dCTP in the cytosol_0. ATP nucleoside diphosphate phosphatransferase (EC 2.7.4.6), encoded by unknown gene.
- H2O + H+ + dCTP => NH3 + dUTP in the cytosol_0. dCTP aminohydrolase (EC 3.5.4.13), encoded by unknown gene.
- ATP + dUDP <=> ADP + dUTP in the cytosol_0. ATP nucleoside diphosphate phosphatransferase (EC 2.7.4.6), encoded by unknown gene.
- H2O + dUTP => dUMP + H+ + PPi in the cytosol_0. dUTP nucleotidohydrolase (EC 3.6.1.23), encoded by unknown gene.
- dUMP + ATP <=> ADP + dUDP in the cytosol_0. ATP dTMP phosphotransferase (EC 2.7.4.9), encoded by unknown gene.
- H2O + dUMP => Deoxyuridine + Phosphate in the cytosol_0. 5 nucleotidase dUMP (EC 3.1.3.5), encoded by unknown gene.
- L-Methionine S-oxide + trdrd => L-Methionine + trdox + H2O in the cytosol_0. L methionine oxidized thioredoxin S oxidoreductase (EC 1.8.4.13), encoded by unknown gene.
- trdrd + UDP => trdox + H2O + dUDP in the cytosol_0. 2 Deoxyuridine 5 diphosphate oxidized thioredoxin (EC 1.17.4.1), encoded by unknown gene.
- trdrd + GDP => trdox + H2O + dGDP in the cytosol_0. Ribonucleotide reductase GDP (EC 1.17.4.1), encoded by unknown gene.
- dGMP + ATP <=> dGDP + ADP in the cytosol_0. ATP dGMP phosphotransferase (EC 2.7.4.8), encoded by unknown gene.
- NAD + H2O + L-Valine <=> 3-Methyl-2-oxobutanoate + NH3 + NADH + H+ in the cytosol_0. L Valine NAD oxidoreductasedeaminating (EC 1.4.1.9), encoded by unknown gene.
- 3-Methyl-2-oxobutanoate + NAD + CoA => Isobutyryl-CoA + NADH + CO2 in the cytosol_0. 3 Methyl 2 oxobutanoate NAD oxidoreductase (EC 1.2.1.25), encoded by unknown gene.
- FAD + Isobutyryl-CoA => Methacrylyl-CoA + FADH2 in the cytosol_0. 2 Methylpropanoyl CoA acceptor 2 3 oxidoreductase (EC 1.3.99.12), encoded by unknown gene.
- Methacrylyl-CoA + H2O => (S)-3-Hydroxyisobutyryl-CoA in the cytosol_0. S 3 Hydroxyisobutyryl CoA hydro lyase (EC 4.2.1.17), encoded by unknown gene.
- (S)-3-Hydroxyisobutyryl-CoA + H2O => CoA + 3-Hydroxyisobutyrate in the cytosol_0. S 3 Hydroxyisobutyryl CoA hydrolase (EC 3.1.2.4), encoded by unknown gene.
- NAD + 3-Hydroxyisobutyrate <=> NADH + 3-Oxo-2-methylpropanoate + H+ in the cytosol_0. 3 Hydroxy 2 methylpropanoate NAD oxidoreductase (EC 1.1.1.35), encoded by unknown gene.
- NAD + CoA + 3-Oxo-2-methylpropanoate => NADH + Propionyl-CoA + H+ + CO2 in the cytosol_0. 2 Methyl 3 oxopropanoate NAD oxidoreductase CoA propanoylating (EC 1.2.1.27), encoded by unknown gene.
- FAD + Propionyl-CoA + 4 H+ <=> FADH2 + Acrylyl-CoA in the cytosol_0. Propanoyl CoA acceptor 2 3 oxidoreductase (EC 1.3.99.3), encoded by unknown gene.
- 3-Hydroxypropanoyl-CoA <=> Acrylyl-CoA + H2O in the cytosol_0. 3 Hydroxypropionyl CoA hydro lyase (EC 4.2.1.17), encoded by unknown gene.
- CoA + Propionyladenylate <=> AMP + Propionyl-CoA + 2 H+ in the cytosol_0. Propinol adenylate CoA ligase AMP forming (EC 6.2.1.17), encoded by unknown gene.
- Propionyl-CoA + H2CO3 + ATP => ADP + H+ + Phosphate + D-methylmalonyl-CoA in the cytosol_0. Propanoyl CoA carbon dioxide ligase ADP forming (EC 6.4.1.3), encoded by unknown gene.
- NAD + H2O + 3-Oxo-2-methylpropanoate => Methylmalonate + NADH + H+ in the cytosol_0. S Methylmalonate semialdehyde NAD oxidoreductase (EC 1.2.1.3), encoded by unknown gene.
- L-Alanine <=> D-Alanine in the cytosol_0. L Alanine racemase (EC 5.1.1.1), encoded by unknown gene.
- 2 D-Alanine + ATP <=> ADP + Ala-Ala + H+ + Phosphate in the cytosol_0. D alanine D alanine ligase reversible, encoded by unknown gene.
- UDP-N-acetylmuramoyl-L-alanyl-D-glutamyl-L-lysine + Ala-Ala + ATP => UDP-N-acetylmuramoyl-L-alanyl-D-glutamyl-L-lysyl-D-alanyl-D-alanine + ADP + H+ + Phosphate in the cytosol_0. UDP N acetylmuramoyl L alanyl D glutamyl L lysine alanyl D alanine (EC 6.3.2.10), encoded by unknown gene.
- UDP-N-acetylmuramoyl-L-alanyl-gamma-D-glutamyl-L-lysine + Ala-Ala + ATP => ADP + H+ + UDPMurAc(oyl-L-Ala-D-gamma-Glu-L-Lys-D-Ala-D-Ala) + Phosphate in the cytosol_0. UDP N acetylmuramoyl L alanyl D glutamyl L lysine alanyl D alanine (EC 6.3.2.10), encoded by unknown gene.
- FAD + D-Alanine + H2O => NH3 + Pyruvate + FADH2 in the cytosol_0. D Amino acid dehydrogenase (EC 1.4.99.1), encoded by unknown gene.
- L-Alanine + Pimeloyl-CoA + H+ => CoA + 8-Amino-7-oxononanoate + CO2 in the cytosol_0. 6 Carboxyhexanoyl CoA L alanine C carboxyhexanoyltransferase (EC 2.3.1.47), encoded by unknown gene.
- H2O + Phosphonoacetaldehyde => Acetaldehyde + Phosphate in the cytosol_0. 2 Phosphonoacetaldehyde phosphonohydrolase (EC 3.11.1.1), encoded by unknown gene.
- NADP + L-Homoserine <=> L-Aspartate4-semialdehyde + H+ + NADPH in the cytosol_0. L Homoserine NADP oxidoreductase (EC 1.1.1.3), encoded by unknown gene.
- NAD + H2O + N-Succinyl-L-glutamate 5-semialdehyde <=> NADH + 2 H+ + N-Succinyl-L-glutamate in the cytosol_0. N succinyl L glutamate 5 semialdehyde NAD oxidoreductase (EC 1.2.1.71), encoded by unknown gene.
- H2O + N-Succinyl-L-glutamate => L-Glutamate + Succinate in the cytosol_0. N succinyl L glutamate amidohydrolase (EC 3.5.1.96), encoded by unknown gene.
- (S)-3-Hydroxytetradecanoyl-CoA <=> (2E)-Tetradecenoyl-CoA + H2O in the cytosol_0. S 3 Hydroxytetradecanoyl CoA hydro lyase (EC 4.2.1.74), encoded by unknown gene.
- 4-Carboxymuconolactone + H+ <=> CO2 + 3-oxoadipate-enol-lactone in the cytosol_0. 4 Carboxymuconolactone carboxy lyase (EC 4.1.1.44), encoded by unknown gene.
- Muconolactone <=> 3-oxoadipate-enol-lactone in the cytosol_0. 2 Oxo 2 5 dihydrofuran 5 acetate delta3 delat2 isomerase (EC 5.3.3.4), encoded by unknown gene.
- H2O + 3-oxoadipate-enol-lactone <=> H+ + 3-Oxoadipate in the cytosol_0. 4 Carboxymethylbut 3 en 4 olide enol lactonohydrolase (EC 3.1.1.24), encoded by unknown gene.
- CoA + ATP + Palmitate <=> AMP + Palmitoyl-CoA + PPi in the cytosol_0. Palmitate CoA ligase AMP forming (EC 6.2.1.3), encoded by unknown gene.
- FAD + Palmitoyl-CoA => (2E)-Hexadecenoyl-CoA + FADH2 in the cytosol_0. Palmitoyl CoA oxygen 2 oxidoreductase (EC 1.3.99.13), encoded by unknown gene.
- (S)-3-Hydroxyhexadecanoyl-CoA <=> (2E)-Hexadecenoyl-CoA + H2O in the cytosol_0. S 3 Hydroxyhexadecanoyl CoA hydro lyase (EC 4.2.1.74), encoded by unknown gene.
- (S)-Hydroxyhexanoyl-CoA <=> H2O + (2E)-Hexenoyl-CoA in the cytosol_0. S Hydroxyhexanoyl CoA hydro lyase (EC 4.2.1.74), encoded by unknown gene.
- FAD + Hexanoyl-CoA <=> FADH2 + (2E)-Hexenoyl-CoA in the cytosol_0. Hexanoyl CoA acceptor 2 3 oxidoreductase (EC 1.3.99.13), encoded by unknown gene.
- NAD + 3-Isopropylmalate <=> NADH + 2-isopropyl-3-oxosuccinate + H+ in the cytosol_0. 3 Isopropylmalate NAD oxidoreductase (EC 1.1.1.85), encoded by unknown gene.
- 2-isopropyl-3-oxosuccinate + H+ => 4MOP + CO2 in the cytosol_0. 2 Oxo 4 methyl 3 carboxypentanoate decarboxylation, encoded by unknown gene.
- dIDP + ATP + H+ <=> ADP + dITP in the cytosol_0. ATP nucleoside diphosphate phosphatransferase (EC 2.7.4.6), encoded by unknown gene.
- Cobalt-precorrin 6 + H+ + NADPH <=> NADP + Cobalt-precorrin 6B in the cytosol_0. precorrin 6A reductase (EC 1.3.1.54), encoded by unknown gene.
- (S)-3-Hydroxydodecanoyl-CoA <=> (2E)-Dodecenoyl-CoA + H2O in the cytosol_0. S 3 Hydroxydodecanoyl CoA hydro lyase (EC 4.2.1.74), encoded by unknown gene.
- FADH2 + Ubiquinone-8 <=> FAD + Ubiquinol-8 in the cytosol_0. succinate dehyrdogenase, encoded by unknown gene.
- Propionate + ATP + 2 H+ <=> PPi + Propionyladenylate in the cytosol_0. Propanoate CoA ligase AMP forming (EC 6.2.1.17), encoded by unknown gene.
- H2O + Glucurone <=> Glucuronate + H+ in the cytosol_0. D Glucuronolactone lactonohydrolase (EC 3.1.1.19), encoded by unknown gene.
- NAD + BDOH <=> ACTN + NADH + H+ in the cytosol_0. R Butane 2 3 diol NAD oxidoreductase (EC 1.1.1.4), encoded by unknown gene.
- NADP + GDP-D-rhamnose <=> H+ + NADPH + GDP-4-dehydro-D-rhamnose in the cytosol_0. GDP 6 deoxy D mannose NADP 4 oxidoreductase (EC 1.1.1.281), encoded by unknown gene.
- C9549_Cytosol + NADPH + H+ <=> NADP + Trans-2,3-didehydroacyl-CoA (C10) in the cytosol_0. CustomReaction, encoded by unknown gene.
- NAD + L-Lactaldehyde + H2O <=> NADH + 2 H+ + L-Lactate in the cytosol_0. S lactaldehyde NAD oxidoreductase (EC 1.2.1.21), encoded by unknown gene.
- L-Lactate + 2 Cytochrome c3+ => Pyruvate + 2 Cytochrome c2+ + 2 H+ in the cytosol_0. S Lactate ferricytochrome c 2 oxidoreductase (EC 1.1.2.3), encoded by unknown gene.
- H2O2 + 2 Cytochrome c2+ + 2 H+ => 2 H2O + 2 Cytochrome c3+ in the cytosol_0. Ferrocytochrome c hydrogen peroxide oxidoreductase (EC 1.11.1.5), encoded by unknown gene.
- Selenide + H2O + ATP <=> AMP + Selenophosphate + Phosphate in the cytosol_0. ATP selenide water phosphotransferase (EC 2.7.9.3), encoded by unknown gene.
- AMP + ATP <=> 2 ADP in the cytosol_0. ATP AMP phosphotransferase (EC 2.7.4.3), encoded by unknown gene.